# Cardiolipin Biosynthesis CL(10:0/20:0/i-24:0/25:0) (SMP0179044, PW180736)

Organism: Homo sapiens
Category: Metabolite Pathway / Metabolic

## Summary
Cardiolipin (CL) is an important component of the inner mitochondrial membrane where it constitutes about 20% of the total lipid composition. It is essential for the optimal function of numerous enzymes that are involved in mitochondrial energy metabolism (Wikipedia). Cardiolipin biosynthesis occurs mainly in the mitochondria, but there also exists an alternative synthesis route for CDP-diacylglycerol that takes place in the endoplasmic reticulum. This second route may supplement this pathway. All membrane-localized enzymes are coloured dark green in the image. First, dihydroxyacetone phosphate (or glycerone phosphate) from glycolysis is used by the cytosolic enzyme glycerol-3-phosphate dehydrogenase [NAD(+)] to synthesize sn-glycerol 3-phosphate. Second, the mitochondrial outer membrane enzyme glycerol-3-phosphate acyltransferase esterifies an acyl-group to the sn-1 position of sn-glycerol 3-phosphate to form 1-acyl-sn-glycerol 3-phosphate (lysophosphatidic acid or LPA). Third, the enzyme 1-acyl-sn-glycerol-3-phosphate acyltransferase converts LPA into phosphatidic acid (PA or 1,2-diacyl-sn-glycerol 3-phosphate) by esterifying an acyl-group to the sn-2 position of the glycerol backbone. PA is then transferred to the inner mitochondrial membrane to continue cardiolipin synthesis. Fourth, magnesium-dependent phosphatidate cytidylyltransferase catalyzes the conversion of PA into CDP-diacylglycerol. Fifth, CDP-diacylglycerol--glycerol-3-phosphate 3-phosphatidyltransferase synthesizes phosphatidylglycerophosphate (PGP). Sixth, phosphatidylglycerophosphatase and protein-tyrosine phosphatase dephosphorylates PGP to form phosphatidylglycerol (PG). Last, cardiolipin synthase catalyzes the synthesis of cardiolipin by transferring a phosphatidyl group from a second CDP-diacylglycerol to PG. It requires a divalent metal cation cofactor.

## References
PMID 16678169, PMID 21173190, PMID 22409430, PMID 16460752, PMID 24549054, PMID 7772607, PMID 14702039, PMID 17974005